One subsystem of 43771.9 (emmamglass/PATHGENN), a genome-scale metabolic model of Corynebacterium urealyticum: 4 reactions and 4 genes.
The model file names no subsystems; reactions are grouped by the subsystem or pathway that their identifiers have in BiGG, VMH, KEGG or MetaCyc, so a group may be only a fragment of its pathway.
Identifiers like cua:CU7111_1677 are KEGG genes, often of other species, which seem to stand in for this genome's matching genes.

1. PTAALT-RXN, EC 2.3.1.-, 2.3.1.222, 2.3.1.8
   Propionyl-CoA + Phosphate ⇌ Propionyl phosphate + CoA  (cytosol)
   Genes: cua:CU7111_1677

2. ATP:propanoate phosphotransferase, EC 2.7.2.1, 2.7.2.15
   Propionate + ATP ⇌ ADP + Propionyl phosphate  (cytosol)
   Genes: cur:cu1738

3. Propanoyl-Coa:Oxaloacetate C-Propanoyltransferase, EC 2.3.3.5, 4.1.3.31
   H2O + Oxaloacetate + Propionyl-CoA → CoA + H+ + 2-Methylcitrate  (cytosol)
   Genes: cur:cu0448

4. 2-Hydroxybutane-1,2,3-tricarboxylate hydro-lyase, EC 4.2.1.79
   2-Methylcitrate ⇌ cis-2-Methylaconitate + H2O  (cytosol)
   Genes: cur:cu0447

Subsystem: Propanoate metabolism